ecYeast9-integrated (HanhanXioyoge/ECOMAP): Reactions with no subsystem (part 4 of 11)
Organism: Saccharomyces cerevisiae S288C
2678 reactions and 666 genes.

- L-glutamate + 3-oxopropanoate -> 2-oxoglutarate + beta-alanine in the cytoplasm. beta-alanine:2-oxoglutarate aminotransferase (reversible) (EC 2.6.1.19, 2.6.1.55), no gene assigned.
- 2-oxoglutarate + oxygen + alkanesulfonate + 1.2772 prot_Q12358 -> aminoacetaldehyde + carbon dioxide + succinate + sulphite in the cytoplasm. alkanesulfonate dioxygenase, encoded by JLP1 [YLL057C].
- 2-oxoglutarate + 3-hydroxy-L-kynurenine + 1.81378 prot_P47039 -> H2O + L-glutamate + xanthurenate in the cytoplasm. 3-hydroxykynurenine aminotransferase (2-oxoglutarate) (EC 2.6.1.7), encoded by BNA3 [YJL060W].
- L-glutamate + 3-mercaptopyruvate -> 2-oxoglutarate + L-cysteine in the cytoplasm. L-cysteine:2-oxoglutarate aminotransferase (reversible) (EC 2.6.1.1), no gene assigned.
- 2-oxoglutarate + L-kynurenine + 0.0692123 prot_P47039 -> L-glutamate + 4-(2-aminophenyl)-2,4-dioxobutanoate in the cytoplasm. kynurenine aminotransferase (2-oxoglutarate) (EC 2.6.1.7), encoded by BNA3 [YJL060W].
- L-cysteine + O-succinyl-L-homoserine + 137.617 prot_Q04533 -> H+ + L-cystathionine + succinate in the cytoplasm. O-succinylhomoserine lyase (L-cysteine) (EC 4.4.1.1), encoded by YML082W.
- L-cysteine + O-succinyl-L-homoserine + 78.7815 prot_P31373 -> H+ + L-cystathionine + succinate in the cytoplasm. O-succinylhomoserine lyase (L-cysteine) (EC 4.4.1.1), encoded by CYS3 [YAL012W].
- (R)-4'-phosphopantothenic acid + CTP + L-cysteine + 4.01025 prot_P40506 -> CMP + diphosphate + H+ + N-[(R)-4-phosphonopantothenoyl]-L-cysteine in the cytoplasm. phosphopantothenate-cysteine ligase (EC 6.3.2.5), encoded by CAB2 [YIL083C].
- H+ + N-[(R)-4-phosphonopantothenoyl]-L-cysteine + 6.24885 prot_P36076 + 5.98448 prot_P36024 + 7.0545 prot_Q08438 -> carbon dioxide + pantetheine 4'-phosphate in the cytoplasm. phosphopantothenoylcysteine decarboxylase (EC 4.1.1.36), encoded by CAB3 [YKL088W] and SIS2 [YKR072C] and VHS3 [YOR054C].
- ATP + H+ + pantetheine 4'-phosphate + 1.96368 prot_P53332 -> 3'-dephospho-CoA + diphosphate in the cytoplasm. pantetheine-phosphate adenylyltransferase (EC 2.7.7.3), encoded by CAB4 [YGR277C].
- 3'-dephospho-CoA + ATP + 157.889 prot_Q03941 -> ADP + coenzyme A + H+ in the cytoplasm. dephospho-CoA kinase, encoded by CAB5 [YDR196C].
- L-cysteine + L-glycine + 0.615744 prot_P43616 -> H2O + L-cysteinylglycine in the cytoplasm. L-cysteinylglycine dipeptidase (reversible) (EC 3.4.13.-), encoded by DUG1 [YFR044C].
- acetyl-CoA + L-cysteine -> coenzyme A + H+ + N-acetyl-L-cysteine in the cytoplasm. Amino-Acid N-Acetyltransferase (reversible), no gene assigned.
- coenzyme A + H+ + N-acetyl-L-cysteine -> acetyl-CoA + L-cysteine in the cytoplasm. Amino-Acid N-Acetyltransferase, no gene assigned.
- acetyl-CoA + glyoxylate + H2O + 0.908478 prot_P21826 -> (S)-malate + coenzyme A + H+ in the cytoplasm. malate synthase (EC 2.3.3.9), encoded by DAL7 [YIR031C].
- acetyl-CoA + glyoxylate + H2O + 0.908435 prot_P30952 -> (S)-malate + coenzyme A + H+ in the cytoplasm. malate synthase (EC 2.3.3.9), encoded by MLS1 [YNL117W].
- acetyl-CoA + alpha-D-glucosamine 6-phosphate + 0.132566 prot_P43577 -> coenzyme A + H+ + N-acetyl-D-glucosamine 6-phosphate in the cytoplasm. N-acetylglucosamine-6-phosphate synthase (EC 2.3.1.4), encoded by GNA1 [YFL017C].
- N-acetyl-D-glucosamine 6-phosphate + 5.86423 prot_P38628 -> N-acetyl-alpha-D-glucosamine 1-phosphate in the cytoplasm. phosphoacetylglucosamine mutase (EC 5.4.2.3), encoded by PCM1 [YEL058W].
- N-acetyl-alpha-D-glucosamine 1-phosphate + 5.86423 prot_P38628 -> N-acetyl-D-glucosamine 6-phosphate in the cytoplasm. phosphoacetylglucosamine mutase (reversible) (EC 5.4.2.3), encoded by PCM1 [YEL058W].
- H+ + N-acetyl-alpha-D-glucosamine 1-phosphate + UTP + 0.964574 prot_P43123 -> diphosphate + UDP-N-acetyl-alpha-D-glucosamine in the cytoplasm. UDP-N-acetylglucosamine diphosphorylase (EC 2.7.7.23), encoded by QRI1 [YDL103C].
- UDP-N-acetyl-alpha-D-glucosamine + 0.0901167 prot_P29465 -> chitin + H+ + UDP in the cytoplasm. chitin synthase (EC 2.4.1.16), encoded by CHS3 [YBR023C].
- chitin + H2O + 0.196761 prot_Q06350 -> N-Acetyl-D-glucosamine in the cytoplasm. [1,4-(N-Acetyl-beta-D-glucosaminyl)]n glycanohydrolase (EC 3.2.1.14), encoded by CTS2 [YDR371W].
- N-Acetyl-D-glucosamine + 12.6321 prot_Q06350 -> chitin + H2O in the cytoplasm. [1,4-(N-Acetyl-beta-D-glucosaminyl)]n glycanohydrolase (reversible) (EC 3.2.1.14), encoded by CTS2 [YDR371W].
- chitin + H2O + 0.196418 prot_P29029 -> N-Acetyl-D-glucosamine in the cytoplasm. [1,4-(N-Acetyl-beta-D-glucosaminyl)]n glycanohydrolase (EC 3.2.1.14), encoded by CTS1 [YLR286C].
- N-Acetyl-D-glucosamine + 12.61 prot_P29029 -> chitin + H2O in the cytoplasm. [1,4-(N-Acetyl-beta-D-glucosaminyl)]n glycanohydrolase (reversible) (EC 3.2.1.14), encoded by CTS1 [YLR286C].
- UDP-N-acetyl-alpha-D-glucosamine + 0.0752441 prot_P14180 -> chitin + H+ + UDP in the cytoplasm. chitin synthase (EC 2.4.1.16), encoded by CHS2 [YBR038W].
- UDP-N-acetyl-alpha-D-glucosamine + 0.088932 prot_P08004 -> chitin + H+ + UDP in the cytoplasm. chitin synthase (EC 2.4.1.16), encoded by CHS1 [YNL192W].
- diphosphate + UDP-N-acetyl-alpha-D-glucosamine + 1.76839 prot_P43123 -> H+ + N-acetyl-alpha-D-glucosamine 1-phosphate + UTP in the cytoplasm. UDP-N-acetylglucosamine diphosphorylase (reversible) (EC 2.7.7.23), encoded by QRI1 [YDL103C].
- ATP + H2O + L-glutamine + UTP + 1.28393 prot_P28274 -> ADP + CTP + 2 H+ + L-glutamate + phosphate in the cytoplasm. CTP synthase (glutamine) (EC 6.3.4.2), encoded by URA7 [YBL039C].
- choline phosphate + CTP + H+ + 0.412129 prot_P13259 -> CDP-choline + diphosphate in the cytoplasm. choline phosphate cytididyltransferase (EC 2.7.7.15), encoded by PCT1 [YGR202C].
- CTP + dolichol + H+ + 28.497 prot_P20048 -> CDP + dolichyl phosphate in the cytoplasm. dolichol kinase (EC 2.7.1.108), encoded by SEC59 [YMR013C].
- CDP + H2O + 0.00661109 prot_P40009 -> CMP + H+ + phosphate in the cytoplasm. nucleoside diphosphatase (EC 3.6.1.5), encoded by YND1 [YER005W].
- ATP + CDP + 0.0022871 prot_P36010 -> ADP + CTP in the cytoplasm. nucleoside diphosphate kinase (EC 2.7.4.6), encoded by YNK1 [YKL067W].
- (R)-mevalonate + CTP + 0.47232 prot_P07277 -> (R)-5-phosphomevalonic acid + CDP + H+ in the cytoplasm. mevalonate kinase (ctp) (EC 2.7.1.36), encoded by ERG12 [YMR208W].
- (R)-5-phosphomevalonic acid + ATP + 4.12214 prot_P24521 -> (R)-5-diphosphomevalonic acid + ADP in the cytoplasm. phosphomevalonate kinase (EC 2.7.4.2), encoded by ERG8 [YMR220W].
- (R)-5-diphosphomevalonic acid + ATP + 2.50091 prot_P32377 -> ADP + carbon dioxide + isopentenyl diphosphate + phosphate in the cytoplasm. mevalonate pyrophoshate decarboxylase (EC 4.1.1.33), encoded by MVD1 [YNR043W].
- isopentenyl diphosphate + prenyl diphosphate(3-) + 10.223 prot_P08524 -> diphosphate + geranyl diphosphate in the cytoplasm. dimethylallyltranstransferase (EC 2.5.1.1, 2.5.1.10), encoded by ERG20 [YJL167W].
- geranyl diphosphate + isopentenyl diphosphate + 10.223 prot_P08524 -> farnesyl diphosphate + diphosphate in the cytoplasm. geranyltranstransferase (EC 2.5.1.1, 2.5.1.10), encoded by ERG20 [YJL167W].
- farnesyl diphosphate + isopentenyl diphosphate + 353.01 prot_Q12051 -> geranylgeranyl diphosphate + diphosphate in the cytoplasm. farnesyltranstransferase (EC 2.5.1.-, 2.5.1.1, 2.5.1.10, 2.5.1.29), encoded by BTS1 [YPL069C].
- geranylgeranyl diphosphate + isopentenyl diphosphate -> diphosphate + pentaprenyl diphosphate in the cytoplasm. geranylgeranyltranstransferase, no gene assigned.
- 2 farnesyl diphosphate + H+ + NADPH + 4.35354 prot_P29704 -> 2 diphosphate + NADP(+) + squalene in the cytoplasm. squalene synthase (EC 2.5.1.21), encoded by ERG9 [YHR190W].
- farnesyl diphosphate + H2O + 1.25294 prot_P11491 -> diphosphate + farnesol in the cytoplasm. farnesyl diphosphatase (EC 3.1.7.6), encoded by PHO8 [YDR481C].
- isopentenyl diphosphate + 1.12025 prot_P15496 -> prenyl diphosphate(3-) in the cytoplasm. isopentenyl-diphosphate D-isomerase (EC 5.3.3.2), encoded by IDI1 [YPL117C].
- prenyl diphosphate(3-) + 152.914 prot_P15496 -> isopentenyl diphosphate in the cytoplasm. isopentenyl-diphosphate D-isomerase (reversible) (EC 5.3.3.2), encoded by IDI1 [YPL117C].
- CTP + H2O + 0.00661109 prot_P40009 -> CDP + H+ + phosphate in the cytoplasm. nucleoside triphosphatase (EC 3.6.1.5), encoded by YND1 [YER005W].
- CTP + H+ + O-phosphoethanolamine + 8.90411 prot_P33412 -> CDP-ethanolamine + diphosphate in the cytoplasm. phosphoethanolamine cytidyltransferase (EC 2.7.7.14), encoded by ECT1 [YGR007W].
- ATP + H2O + L-glutamine + UTP + 1.27998 prot_P38627 -> ADP + CTP + 2 H+ + L-glutamate + phosphate in the cytoplasm. CTP synthase (glutamine) (EC 6.3.4.2), encoded by URA8 [YJR103W].
- ammonium + ATP + UTP + 1.28393 prot_P28274 -> ADP + CTP + 2 H+ + phosphate in the cytoplasm. CTP synthase (NH3) (EC 6.3.4.2), encoded by URA7 [YBL039C].
- ammonium + ATP + UTP + 1.27998 prot_P38627 -> ADP + CTP + 2 H+ + phosphate in the cytoplasm. CTP synthase (NH3) (EC 6.3.4.2), encoded by URA8 [YJR103W].
- alpha-D-galactose 1-phosphate + H+ + UTP + 0.327045 prot_P08431 -> diphosphate + UDP-D-galactose in the cytoplasm. galactose-1-phosphate uridylyltransferase (EC 2.7.7.12), encoded by GAL7 [YBR018C].
- UDP-D-galactose + 0.532373 prot_P04397 -> UDP-D-glucose in the cytoplasm. UDPglucose 4-epimerase (reversible) (EC 5.1.3.2, 5.1.3.3), encoded by GAL10 [YBR019C].
- UDP-D-glucose + 0.049423 prot_P23337 + 0.0273456 prot_P47011 -> glycogen + H+ + UDP in the cytoplasm. glycogen (starch) synthase (EC 2.4.1.11, 2.4.1.186), encoded by GSY1 [YFR015C] and GLG2 [YJL137C].
- glycogen + H2O + 0.484741 prot_Q06625 -> D-glucose in the cytoplasm. glucan 1,4-alpha-glucosidase (EC 2.4.1.25, 3.2.1.33), encoded by GDB1 [YPR184W].
- ATP + D-glucose + 0.0561405 prot_P17709 -> ADP + D-glucose 6-phosphate + H+ in the cytoplasm. hexokinase (D-glucose:ATP) (EC 2.7.1.1, 2.7.1.2), encoded by GLK1 [YCL040W].
- D-glucose 6-phosphate + 0.0248577 prot_P12709 -> D-fructose 6-phosphate in the cytoplasm. glucose-6-phosphate isomerase (EC 5.3.1.9), encoded by PGI1 [YBR196C].
- D-fructose 6-phosphate -> D-tagatofuranose 6-phosphate in the cytoplasm. D-tagatose 6-phosphate 4-epimerase (reversible), no gene assigned.
- D-tagatofuranose 6-phosphate -> D-fructose 6-phosphate in the cytoplasm. D-tagatose 6-phosphate 4-epimerase, no gene assigned.
- D-glucose 6-phosphate + 1.72575 prot_P11986 -> 1D-myo-inositol 1-phosphate in the cytoplasm. myo-inositol-1-phosphate synthase (EC 5.5.1.4), encoded by INO1 [YJL153C].
- 1D-myo-inositol 1-phosphate + H2O + 0.0332639 prot_Q05533 -> myo-inositol + phosphate in the cytoplasm. myo-inositol 1-phosphatase (EC 3.1.3.25), encoded by INM2 [YDR287W].
- 1D-myo-inositol 1-phosphate + H2O + 0.0340205 prot_P38710 -> myo-inositol + phosphate in the cytoplasm. myo-inositol 1-phosphatase (EC 3.1.3.25), encoded by INM1 [YHR046C].
- D-glucose 6-phosphate + 0.0815103 prot_P37012 -> D-glucose 1-phosphate in the cytoplasm. phosphoglucomutase (EC 5.4.2.2), encoded by PGM2 [YMR105C].
- D-glucose 1-phosphate + 0.0815103 prot_P37012 -> D-glucose 6-phosphate in the cytoplasm. phosphoglucomutase (reversible) (EC 5.4.2.2), encoded by PGM2 [YMR105C].
- D-glucose 6-phosphate + 0.0815401 prot_P33401 -> D-glucose 1-phosphate in the cytoplasm. phosphoglucomutase (EC 5.4.2.2), encoded by PGM1 [YKL127W].
- D-glucose 1-phosphate + 0.0815401 prot_P33401 -> D-glucose 6-phosphate in the cytoplasm. phosphoglucomutase (reversible) (EC 5.4.2.2), encoded by PGM1 [YKL127W].
- D-glucose 1-phosphate + UDP-D-galactose + 0.327045 prot_P08431 -> alpha-D-galactose 1-phosphate + UDP-D-glucose in the cytoplasm. UDPglucose--hexose-1-phosphate uridylyltransferase (reversible) (EC 2.7.7.12), encoded by GAL7 [YBR018C].
- alpha-D-galactose 1-phosphate + UDP-D-glucose + 0.327045 prot_P08431 -> D-glucose 1-phosphate + UDP-D-galactose in the cytoplasm. UDPglucose--hexose-1-phosphate uridylyltransferase (EC 2.7.7.12), encoded by GAL7 [YBR018C].
- D-glucose 1-phosphate + H+ + UTP + 0.166476 prot_P38709 -> diphosphate + UDP-D-glucose in the cytoplasm. UTP-glucose-1-phosphate uridylyltransferase (EC 2.7.7.9), encoded by YHL012W.
- UDP-D-glucose + 0.049423 prot_P23337 + 0.0428017 prot_P36143 -> glycogen + H+ + UDP in the cytoplasm. glycogen (starch) synthase (EC 2.4.1.11, 2.4.1.186), encoded by GSY1 [YFR015C] and GLG1 [YKR058W].
- glycogen + phosphate + 0.568069 prot_P06738 -> D-glucose 1-phosphate in the cytoplasm. glycogen phosphorylase (EC 2.4.1.1), encoded by GPH1 [YPR160W].
- D-glucose 1-phosphate + H+ + UTP + 0.576008 prot_P32861 -> diphosphate + UDP-D-glucose in the cytoplasm. UTP-glucose-1-phosphate uridylyltransferase (EC 2.7.7.9), encoded by UGP1 [YKL035W].
- UDP-D-glucose + 0.0273456 prot_P47011 + 0.0491584 prot_P27472 -> glycogen + H+ + UDP in the cytoplasm. glycogen (starch) synthase (EC 2.4.1.11, 2.4.1.186), encoded by GLG2 [YJL137C] and GSY2 [YLR258W].
- UDP-D-glucose + 0.0428017 prot_P36143 + 0.0491584 prot_P27472 -> glycogen + H+ + UDP in the cytoplasm. glycogen (starch) synthase (EC 2.4.1.11, 2.4.1.186), encoded by GLG1 [YKR058W] and GSY2 [YLR258W].
- ergosterol + UDP-D-glucose + 0.0580891 prot_Q06321 -> ergosterol 3-beta-D-glucoside + H+ + UDP in the cytoplasm. UDP-glucose:ergosterol glucosyltransferase (EC 2.4.1.173), encoded by ATG26 [YLR189C].
- UDP-D-glucose + 0.532373 prot_P04397 -> UDP-D-galactose in the cytoplasm. UDPglucose 4-epimerase (EC 5.1.3.2, 5.1.3.3), encoded by GAL10 [YBR019C].
- diphosphate + UDP-D-glucose + 2.44969 prot_P38709 -> D-glucose 1-phosphate + H+ + UTP in the cytoplasm. UTP-glucose-1-phosphate uridylyltransferase (reversible) (EC 2.7.7.9), encoded by YHL012W.
- (R)-mevalonate + UTP + 0.47232 prot_P07277 -> (R)-5-phosphomevalonic acid + H+ + UDP in the cytoplasm. mevalonate kinase (UTP) (EC 2.7.1.36), encoded by ERG12 [YMR208W].
- H2O + UTP + 0.193026 prot_P40009 -> H+ + phosphate + UDP in the cytoplasm. nucleoside triphosphatase (EC 3.6.1.5), encoded by YND1 [YER005W].
- FMN [mitochondrion] + H+ [cytoplasm] + UMP [mitochondrion] + UTP [cytoplasm] + 0.950813 prot_P38127 [cytoplasm] -> FMN [cytoplasm] + H+ [mitochondrion] + UMP [cytoplasm] + UTP [mitochondrion]. UTP transport, encoded by RIM2 [YBR192W].
- H2O + UMP + 3.91034 prot_P40025 -> phosphate + uridine in the cytoplasm. 5'-nucleotidase (UMP) (EC 3.1.3.-), encoded by PHM8 [YER037W].
- ATP + uridine + 2.30859 prot_Q12084 -> ADP + H+ + UMP in the cytoplasm. uridine kinase (ATP:uridine) (EC 2.7.1.48), encoded by DAS2 [YDR020C].
- H2O + UMP + 3.14605 prot_P53078 -> phosphate + uridine in the cytoplasm. 5'-nucleotidase (UMP) (EC 3.1.3.-), encoded by SDT1 [YGL224C].
- ATP + uridine + 4.88681 prot_P27515 -> ADP + H+ + UMP in the cytoplasm. uridine kinase (ATP:uridine) (EC 2.7.1.48), encoded by URK1 [YNR012W].
- ATP + UMP + 0.0293561 prot_P15700 -> ADP + UDP in the cytoplasm. UMP kinase (EC 2.7.4.14), encoded by URA6 [YKL024C].
- GTP + uridine + 2.30859 prot_Q12084 -> GDP + H+ + UMP in the cytoplasm. uridine kinase (GTP:uridine) (EC 2.7.1.48), encoded by DAS2 [YDR020C].
- GTP + uridine + 4.88681 prot_P27515 -> GDP + H+ + UMP in the cytoplasm. uridine kinase (GTP:uridine) (EC 2.7.1.48), encoded by URK1 [YNR012W].
- phosphate + uridine -> alpha-D-ribose 1-phosphate(2-) + uracil in the cytoplasm. pyrimidine-nucleoside phosphorylase (uracil), no gene assigned.
- alpha-D-ribose 1-phosphate(2-) + uracil -> phosphate + uridine in the cytoplasm. pyrimidine-nucleoside phosphorylase (uracil) (reversible), no gene assigned.
- H2O + uridine + 0.527222 prot_Q04179 -> D-ribose + uracil in the cytoplasm. uridine hydrolase (EC 3.2.2.3), encoded by URH1 [YDR400W].
- ATP + D-ribose + 0.21453 prot_P25332 -> ADP + H+ + ribose-5-phosphate in the cytoplasm. ribokinase (EC 2.7.1.15), encoded by RBK1 [YCR036W].
- ATP + ribose-5-phosphate + 14.7828 prot_P38689 + 19.8009 prot_P32895 -> AMP + H+ + PRPP in the cytoplasm. phosphoribosylpyrophosphate synthetase (EC 2.7.6.1), encoded by PRS1 [YKL181W] and PRS3 [YHL011C].
- ATP + H+ + nicotinate + PRPP + 54.4656 prot_P39683 -> ADP + diphosphate + nicotinic acid D-ribonucleotide + phosphate in the cytoplasm. NAPRtase (EC 6.3.4.21), encoded by NPT1 [YOR209C].
- ATP + H+ + nicotinic acid D-ribonucleotide + 0.231442 prot_P53204 -> deamido-NAD(+) + diphosphate in the cytoplasm. nicotinate-nucleotide adenylyltransferase (EC 2.7.7.1, 2.7.7.18), encoded by NMA2 [YGR010W].
- ATP + deamido-NAD(+) + H2O + L-glutamine + 3.502 prot_P38795 -> AMP + diphosphate + H+ + L-glutamate + NAD in the cytoplasm. NAD synthase (EC 6.3.5.1), encoded by QNS1 [YHR074W].
- ATP + H+ + nicotinic acid D-ribonucleotide + 0.236338 prot_Q06178 -> deamido-NAD(+) + diphosphate in the cytoplasm. nicotinate-nucleotide adenylyltransferase (EC 2.7.7.1, 2.7.7.18), encoded by NMA1 [YLR328W].
- 2 H+ + PRPP + quinolinate + 1.49838 prot_P43619 -> carbon dioxide + diphosphate + nicotinic acid D-ribonucleotide in the cytoplasm. nicotinate-nucleotide diphosphorylase (carboxylating) (EC 2.4.2.19), encoded by BNA6 [YFR047C].
- H2O + L-glutamine + PRPP + 0.283368 prot_P04046 -> 5-phosphoribosylamine + diphosphate + L-glutamate in the cytoplasm. phosphoribosylpyrophosphate amidotransferase (EC 2.4.2.14), encoded by ADE4 [YMR300C].
- 5-phosphoribosylamine + ATP + L-glycine + 3.4154 prot_P07244 -> 5-phospho-ribosyl-glycineamide + ADP + H+ + phosphate in the cytoplasm. phosphoribosylglycinamidine synthetase (EC 6.3.3.1, 6.3.4.13), encoded by ADE57 [YGL234W].
- PRPP + uracil + 1.11995 prot_P18562 -> diphosphate + UMP in the cytoplasm. uracil phosphoribosyltransferase (EC 2.4.2.9), encoded by FUR1 [YHR128W].
- ATP + ribose-5-phosphate + 15.0337 prot_P38063 + 19.8009 prot_P32895 -> AMP + H+ + PRPP in the cytoplasm. phosphoribosylpyrophosphate synthetase (EC 2.7.6.1), encoded by PRS1 [YKL181W] and PRS4 [YBL068W].
- ATP + ribose-5-phosphate + 14.6317 prot_P38620 + 22.5189 prot_Q12265 -> AMP + H+ + PRPP in the cytoplasm. phosphoribosylpyrophosphate synthetase (EC 2.7.6.1), encoded by PRS2 [YER099C] and PRS5 [YOL061W].
- ATP + ribose-5-phosphate + 15.0337 prot_P38063 + 22.5189 prot_Q12265 -> AMP + H+ + PRPP in the cytoplasm. phosphoribosylpyrophosphate synthetase (EC 2.7.6.1), encoded by PRS4 [YBL068W] and PRS5 [YOL061W].
- ribose-5-phosphate + 0.81765 prot_Q12189 -> D-ribulose 5-phosphate in the cytoplasm. ribose-5-phosphate isomerase (reversible) (EC 5.3.1.6), encoded by RKI1 [YOR095C].
- ADP + D-ribulose 5-phosphate + H+ + 0.074827 prot_Q04585 -> ATP + D-ribulose in the cytoplasm. D-ribulokinase (reversible) (EC 2.7.1.47), encoded by YDR109C.
- ATP + D-ribulose + 0.074827 prot_Q04585 -> ADP + D-ribulose 5-phosphate + H+ in the cytoplasm. D-ribulokinase (EC 2.7.1.47), encoded by YDR109C.
- ribose-5-phosphate + uracil + 18.1229 prot_P31115 -> H2O + pseudouridine 5'-phosphate in the cytoplasm. yUMP synthetase (EC 5.4.99.-, 5.4.99.25, 5.4.99.44, 5.4.99.45), encoded by DEG1 [YFL001W].
- H2O + pseudouridine 5'-phosphate + 18.1229 prot_P31115 -> ribose-5-phosphate + uracil in the cytoplasm. yUMP synthetase (reversible) (EC 5.4.99.-, 5.4.99.25, 5.4.99.44, 5.4.99.45), encoded by DEG1 [YFL001W].
- ribose-5-phosphate + uracil + 14.9184 prot_P53167 -> H2O + pseudouridine 5'-phosphate in the cytoplasm. yUMP synthetase (EC 5.4.99.-, 5.4.99.25, 5.4.99.44, 5.4.99.45), encoded by PUS2 [YGL063W].
- H2O + pseudouridine 5'-phosphate + 14.9184 prot_P53167 -> ribose-5-phosphate + uracil in the cytoplasm. yUMP synthetase (reversible) (EC 5.4.99.-, 5.4.99.25, 5.4.99.44, 5.4.99.45), encoded by PUS2 [YGL063W].
- ribose-5-phosphate + uracil + 16.1229 prot_P48567 -> H2O + pseudouridine 5'-phosphate in the cytoplasm. yUMP synthetase (EC 5.4.99.-, 5.4.99.25, 5.4.99.44, 5.4.99.45), encoded by PUS4 [YNL292W].
- H2O + pseudouridine 5'-phosphate + 16.1229 prot_P48567 -> ribose-5-phosphate + uracil in the cytoplasm. yUMP synthetase (reversible) (EC 5.4.99.-, 5.4.99.25, 5.4.99.44, 5.4.99.45), encoded by PUS4 [YNL292W].
- ribose-5-phosphate + uracil + 22.1307 prot_Q12211 -> H2O + pseudouridine 5'-phosphate in the cytoplasm. yUMP synthetase (EC 5.4.99.-, 5.4.99.25, 5.4.99.44, 5.4.99.45), encoded by PUS1 [YPL212C].
- H2O + pseudouridine 5'-phosphate + 22.1307 prot_Q12211 -> ribose-5-phosphate + uracil in the cytoplasm. yUMP synthetase (reversible) (EC 5.4.99.-, 5.4.99.25, 5.4.99.44, 5.4.99.45), encoded by PUS1 [YPL212C].
- diphosphate + UDP-D-glucose + 0.576008 prot_P32861 -> D-glucose 1-phosphate + H+ + UTP in the cytoplasm. UTP-glucose-1-phosphate uridylyltransferase (reversible) (EC 2.7.7.9), encoded by UGP1 [YKL035W].
- ATP + D-glucose + 0.0544789 prot_P04806 -> ADP + D-glucose 6-phosphate + H+ in the cytoplasm. hexokinase (D-glucose:ATP) (EC 2.7.1.1, 2.7.1.2), encoded by HXK1 [YFR053C].
- ATP + D-glucose + 0.118263 prot_P04807 -> ADP + D-glucose 6-phosphate + H+ in the cytoplasm. hexokinase (D-glucose:ATP) (EC 2.7.1.1, 2.7.1.2), encoded by HXK2 [YGL253W].
- ATP + D-glucose + 9.30156 prot_Q04409 -> ADP + D-glucose 6-phosphate + H+ in the cytoplasm. hexokinase (D-glucose:ATP) (EC 2.7.1.1, 2.7.1.2), encoded by EMI2 [YDR516C].
- D-fructose + D-glucose + 0.147771 prot_Q08295 -> H2O + sucrose in the cytoplasm. sucrose glucohydrolase (reversible) (EC 3.2.1.10), encoded by IMA2 [YOL157C].
- H2O + sucrose + 0.346591 prot_Q08295 -> D-fructose + D-glucose in the cytoplasm. sucrose glucohydrolase (EC 3.2.1.10), encoded by IMA2 [YOL157C].
- ATP + D-fructose + 0.218339 prot_Q06204 -> ADP + D-fructose 6-phosphate + H+ in the cytoplasm. hexokinase (D-fructose:ATP) (EC 2.7.1.1), encoded by NGK1 [YLR446W].
- ATP + D-fructose + 0.0544789 prot_P04806 -> ADP + D-fructose 6-phosphate + H+ in the cytoplasm. hexokinase (D-fructose:ATP) (EC 2.7.1.1), encoded by HXK1 [YFR053C].
- ATP + D-fructose + 0.118263 prot_P04807 -> ADP + D-fructose 6-phosphate + H+ in the cytoplasm. hexokinase (D-fructose:ATP) (EC 2.7.1.1), encoded by HXK2 [YGL253W].
- D-fructose + H+ + NADH + 0.00131595 prot_P0CX08 -> NAD + Mannitol in the cytoplasm. D-Mannitol:NAD+ 2-oxidoreductase (reversible) (EC 1.1.1.-), encoded by DSF1 [YEL070W].
- NAD + Mannitol + 0.33048 prot_P0CX08 -> D-fructose + H+ + NADH in the cytoplasm. D-Mannitol:NAD+ 2-oxidoreductase (EC 1.1.1.-), encoded by DSF1 [YEL070W].
- D-fructose + H+ + NADH + 0.00131595 prot_P0CX09 -> NAD + Mannitol in the cytoplasm. D-Mannitol:NAD+ 2-oxidoreductase (reversible) (EC 1.1.1.-), encoded by MAN2 [YNR073C].
- NAD + Mannitol + 0.33048 prot_P0CX09 -> D-fructose + H+ + NADH in the cytoplasm. D-Mannitol:NAD+ 2-oxidoreductase (EC 1.1.1.-), encoded by MAN2 [YNR073C].
- ATP + D-fructose + 0.218339 prot_Q06204 -> ADP + H+ + beta-D-Fructose 6-phosphate in the cytoplasm. ATP:D-fructose 6-phosphotransferase (EC 2.7.1.1), encoded by NGK1 [YLR446W].
- ATP + beta-D-Fructose 6-phosphate + 0.00174016 prot_Q06137 -> ADP + beta-D-fructose 2,6-bisphosphate + H+ in the cytoplasm. ATP:D-fructose-6-phosphate 2-phosphotransferase (EC 2.7.1.105, 3.1.3.46), encoded by YLR345W.
- D-glucose + alpha-D-Glucose + 0.147771 prot_Q08295 -> H2O + Isomaltose in the cytoplasm. Isomaltose 6-alpha-D-glucanohydrolase (reversible) (EC 3.2.1.10), encoded by IMA2 [YOL157C].
- H2O + Isomaltose + 0.185073 prot_Q08295 -> D-glucose + alpha-D-Glucose in the cytoplasm. Isomaltose 6-alpha-D-glucanohydrolase (EC 3.2.1.10), encoded by IMA2 [YOL157C].
- 2 D-glucose + 0.147771 prot_Q08295 -> 2 H2O + Dextrin in the cytoplasm. Dextrin 6-alpha-D-glucanohydrolase (reversible) (EC 3.2.1.10), encoded by IMA2 [YOL157C].
- 2 H2O + Dextrin + 0.147771 prot_Q08295 -> 2 D-glucose in the cytoplasm. Dextrin 6-alpha-D-glucanohydrolase (EC 3.2.1.10), encoded by IMA2 [YOL157C].
- D-glucose + methanol -> H2O + methyl alpha-D-glucopyranoside in the cytoplasm. beta-glucosidase (methyl-alpha-D-glucoside) (reversible) (EC 3.2.1.21), no gene assigned.
- H2O + methyl alpha-D-glucopyranoside -> D-glucose + methanol in the cytoplasm. beta-glucosidase (methyl-alpha-D-glucoside) (EC 3.2.1.21), no gene assigned.
- ATP + alpha-D-Glucose + 0.218339 prot_Q06204 -> ADP + H+ + alpha-D-Glucose 6-phosphate in the cytoplasm. ATP:alpha-D-glucose 6-phosphotransferase (EC 2.7.1.1), encoded by NGK1 [YLR446W].
- alpha-D-Glucose 6-phosphate + 0.00483704 prot_Q03161 -> beta-D-Glucose 6-phosphate in the cytoplasm. alpha-D-Glucose 6-phosphate ketol-isomerase (EC 5.1.3.15), encoded by YMR099C.
- beta-D-Glucose 6-phosphate + 0.0211485 prot_Q03161 -> alpha-D-Glucose 6-phosphate in the cytoplasm. alpha-D-Glucose 6-phosphate ketol-isomerase (reversible) (EC 5.1.3.15), encoded by YMR099C.
- 2 alpha-D-Glucose + 0.147771 prot_Q08295 -> H2O + Starch in the cytoplasm. Oligo-1,6-glucosidase IMA2 (EC 3.2.1.10) (Alpha-glucosidase) (Isomaltase 2) (reversible), encoded by IMA2 [YOL157C].
- H2O + Starch + 0.147771 prot_Q08295 -> 2 alpha-D-Glucose in the cytoplasm. Oligo-1,6-glucosidase IMA2 (EC 3.2.1.10) (Alpha-glucosidase) (Isomaltase 2), encoded by IMA2 [YOL157C].
- alpha-D-Glucose + 0.532373 prot_P04397 -> beta-D-Glucose in the cytoplasm. D-glucose 1-epimerase (EC 5.1.3.3), encoded by GAL10 [YBR019C].
- ATP + beta-D-Glucose + 0.218339 prot_Q06204 -> ADP + H+ + beta-D-Glucose 6-phosphate in the cytoplasm. ATP:beta-D-glucose 6-phosphotransferase (EC 2.7.1.1), encoded by NGK1 [YLR446W].
- beta-D-Glucose + 0.532373 prot_P04397 -> alpha-D-Glucose in the cytoplasm. D-glucose 1-epimerase (reversible) (EC 5.1.3.3), encoded by GAL10 [YBR019C].
- sucrose + stachyose -> 2 raffinose in the cytoplasm. stachyose synthase (EC 2.4.1.-), no gene assigned.
- acetyl-CoA + L-serine + 9.15787 prot_P12945 + 2.55583 prot_P07347 + 1.82657 prot_Q08689 -> coenzyme A + O-acetyl-L-serine in the cytoplasm. serine O-acetyltransferase, encoded by ARD1 [YHR013C] and NAT1 [YDL040C] and NAT5 [YOR253W].
- acetyl-CoA + spermine + 1.28061 prot_Q12447 -> coenzyme A + H+ + N(1)-acetylspermine in the cytoplasm. diamine transaminase, encoded by PAA1 [YDR071C].
- H2O + N(1)-acetylspermine + oxygen + 0.411724 prot_P50264 -> 3-aminopropanal + hydrogen peroxide + N(1)-acetylspermidine in the cytoplasm. poylamine oxidase (EC 1.5.3.17), encoded by FMS1 [YMR020W].
- 3-aminopropanal + H2O + NAD + 0.483596 prot_P47771 -> beta-alanine + 2 H+ + NADH in the cytoplasm. aldehyde dehydrogenase (3-aminopropanal, NAD) (EC 1.2.1.3), encoded by ALD2 [YMR170C].
- (R)-pantoate + ATP + beta-alanine + 2.86209 prot_P40459 -> (R)-pantothenate + AMP + diphosphate + H+ in the cytoplasm. pantothenate synthase (EC 6.3.2.1), encoded by PAN6 [YIL145C].
- (R)-pantothenate + ATP + 5.35941 prot_Q04430 -> (R)-4'-phosphopantothenic acid + ADP + H+ in the cytoplasm. pantothenate kinase (EC 2.7.1.33), encoded by CAB1 [YDR531W].
- 3-aminopropanal + H2O + NAD + 0.064103 prot_P54114 -> beta-alanine + 2 H+ + NADH in the cytoplasm. aldehyde dehydrogenase (3-aminopropanal, NAD) (EC 1.2.1.3), encoded by ALD3 [YMR169C].
- H2O + N(1)-acetylspermidine + oxygen + 0.411724 prot_P50264 -> 3-aminopropanal + hydrogen peroxide + N-acetylputrescine in the cytoplasm. polyamine oxidase (EC 1.5.3.17), encoded by FMS1 [YMR020W].
- acetyl-CoA + spermidine -> coenzyme A + H+ + N(1)-acetylspermidine in the cytoplasm. spermidine acetyltransferase, no gene assigned.
- acetyl-CoA + 24 H+ + 8 malonyl-CoA + 16 NADPH + 50.8202 prot_P07149 + 45.9882 prot_P19097 -> 8 carbon dioxide + 8 coenzyme A + 8 H2O + 16 NADP(+) + stearoyl-CoA in the cytoplasm. fatty-acyl-CoA synthase (n-C18:0CoA) (EC 2.3.1.86), encoded by FAS1 [YKL182W] and FAS2 [YPL231W].
- ATP [cytoplasm] + H2O [cytoplasm] + stearoyl-CoA [cytoplasm] + 3.97673 prot_P34230 [cytoplasm] + 4.09543 prot_P41909 [cytoplasm] -> ADP [cytoplasm] + H+ [cytoplasm] + phosphate [cytoplasm] + stearoyl-CoA [peroxisome]. fatty acyl-CoA transport via ABC system (C18:0), encoded by PXA2 [YKL188C] and PXA1 [YPL147W].
- acetyl-CoA + [protein]-L-lysine + 3.26632 prot_P39979 -> coenzyme A + H+ + [protein]-N(6)-acetyl-L-lysine in the cytoplasm. D-amino-acid N-acetyltransferase HPA3 (DNT) (EC 2.3.1.36) (EC 2.3.1.48) (Histone and other protein acetyltransferase 3), encoded by HPA3 [YEL066W].
- coenzyme A + H+ + [protein]-N(6)-acetyl-L-lysine + 3.26632 prot_P39979 -> acetyl-CoA + [protein]-L-lysine in the cytoplasm. D-amino-acid N-acetyltransferase HPA3 (DNT) (EC 2.3.1.36) (EC 2.3.1.48) (Histone and other protein acetyltransferase 3) (reversible), encoded by HPA3 [YEL066W].
- acetyl-CoA + D-phenylalanine + 1.99204 prot_P39979 -> coenzyme A + N-acetyl-D-phenylalanine in the cytoplasm. D-phenylalanine N-acetyltransferase (EC 2.3.1.36), encoded by HPA3 [YEL066W].
- acetyl-CoA + D-phenylalanine + 7.76486 prot_Q06592 -> coenzyme A + N-acetyl-D-phenylalanine in the cytoplasm. D-phenylalanine N-acetyltransferase (EC 2.3.1.36), encoded by HPA2 [YPR193C].
- glyceraldehyde 3-phosphate + L-glutamine + aldehydo-D-ribose 5-phosphate + 0.00112053 prot_P53823 -> H+ + 3 H2O + L-glutamate + phosphate + pyridoxal 5'-phosphate in the cytoplasm. D-ribose 5-phosphate,D-glyceraldehyde 3-phosphate pyridoxal 5-phosphate-lyase (glutamine-hydrolyzing) (EC 4.3.3.6, 3.5.1.2), encoded by SNO2 [YNL334C].
- ATP + H2O + L-aspartate + L-glutamine + 2.95107 prot_P49090 -> AMP + diphosphate + H+ + L-asparagine + L-glutamate in the cytoplasm. asparagine synthase (glutamine-hydrolysing) (EC 6.3.5.4), encoded by ASN2 [YGR124W].
- ATP + L-asparagine + tRNA(Asn) + 1.71086 prot_P38707 -> AMP + Asn-tRNA(Asn) + diphosphate in the cytoplasm. Asparaginyl-tRNA synthetase (EC 6.1.1.22), encoded by DED81 [YHR019C].
- H2O + L-asparagine + 0.0020099 prot_P38986 -> ammonium + L-aspartate in the cytoplasm. L-asparaginase (EC 3.5.1.1), encoded by ASP1 [YDR321W].
- ATP + L-aspartate + L-citrulline + 0.755597 prot_P22768 -> (N(omega)-L-arginino)succinic acid + AMP + diphosphate + H+ in the cytoplasm. argininosuccinate synthase (EC 6.3.4.5), encoded by ARG1 [YOL058W].
- (N(omega)-L-arginino)succinic acid + AMP + diphosphate + H+ + 0.755597 prot_P22768 -> ATP + L-aspartate + L-citrulline in the cytoplasm. argininosuccinate synthase (reversible) (EC 6.3.4.5), encoded by ARG1 [YOL058W].
- ATP + H2O + L-aspartate + L-glutamine + 2.94545 prot_P49089 -> AMP + diphosphate + H+ + L-asparagine + L-glutamate in the cytoplasm. asparagine synthase (glutamine-hydrolysing) (EC 6.3.5.4), encoded by ASN1 [YPR145W].
- carbamoyl phosphate + L-aspartate + 0.16323 prot_P07259 -> H+ + N-carbamoyl-L-aspartate + phosphate in the cytoplasm. aspartate carbamoyltransferase (EC 2.1.3.2, 6.3.5.5), encoded by URA2 [YJL130C].
- H+ + N-carbamoyl-L-aspartate + 4.51534 prot_P20051 -> (S)-dihydroorotate + H2O in the cytoplasm. dihydroorotase (reversible) (EC 3.5.2.3), encoded by URA4 [YLR420W].
- (S)-dihydroorotate + H2O + 5.98827 prot_P20051 -> H+ + N-carbamoyl-L-aspartate in the cytoplasm. dihydroorotase (EC 3.5.2.3), encoded by URA4 [YLR420W].
- ATP + L-aspartate + 0.160401 prot_P10869 -> 4-phospho-L-aspartate + ADP in the cytoplasm. aspartate kinase (EC 2.7.2.4), encoded by HOM3 [YER052C].
- 4-phospho-L-aspartate + H+ + NADPH + 0.0578738 prot_P13663 -> L-aspartate 4-semialdehyde + NADP(+) + phosphate in the cytoplasm. aspartate-semialdehyde dehydrogenase (EC 1.2.1.11), encoded by HOM2 [YDR158W].
- H+ + L-aspartate 4-semialdehyde + NADH + 0.473649 prot_P31116 -> L-homoserine + NAD in the cytoplasm. homoserine dehydrogenase (NADH) (EC 1.1.1.3), encoded by HOM6 [YJR139C].
- ATP + L-homoserine + 0.263562 prot_P17423 -> ADP + H+ + O-phospho-L-homoserine in the cytoplasm. homoserine kinase (EC 2.7.1.39), encoded by THR1 [YHR025W].
- H2O + O-phospho-L-homoserine + 0.00391299 prot_P16120 -> L-threonine + phosphate in the cytoplasm. threonine synthase (EC 4.2.3.1), encoded by THR4 [YCR053W].
- L-threonine + 1.03971 prot_P25379 -> 2-oxobutanoate + ammonium in the cytoplasm. L-threonine deaminase (EC 4.3.1.17, 4.3.1.19), encoded by CHA1 [YCL064C].
- L-threonine + 0.276583 prot_P37303 -> acetaldehyde + L-glycine in the cytoplasm. threonine aldolase (EC 4.1.2.48), encoded by GLY1 [YEL046C].
- ATP + L-glycine + tRNA(Gly) + 29.7504 prot_P38088 -> AMP + diphosphate + Gly-tRNA(Gly) in the cytoplasm. glycyl-tRNA synthetase (EC 6.1.1.14), encoded by GRS1 [YBR121C].
- ATP + L-glycine + tRNA(Gly) + 1.24071 prot_Q06817 -> AMP + diphosphate + Gly-tRNA(Gly) in the cytoplasm. glycyl-tRNA synthetase (EC 6.1.1.14), encoded by GRS2 [YPR081C].
- L-glycine + S-Substituted L-cysteine + 0.286597 prot_P43616 -> H2O + R-S-Cysteinylglycine in the cytoplasm. Cys-Gly metallodipeptidase DUG1 (EC 3.4.13.-) (Deficient in utilization of glutathione protein 1) (GSH degradosomal complex subunit DUG1) (reversible), encoded by DUG1 [YFR044C].
- H2O + R-S-Cysteinylglycine + 0.223651 prot_P43616 -> L-glycine + S-Substituted L-cysteine in the cytoplasm. Cys-Gly metallodipeptidase DUG1 (EC 3.4.13.-) (Deficient in utilization of glutathione protein 1) (GSH degradosomal complex subunit DUG1), encoded by DUG1 [YFR044C].
- L-glycine + NAD + Sulfur donor + 0.210658 prot_P32318 -> 3 H2O + nicotinamide + ADP-5-ethyl-4-methylthiazole-2-carboxylate in the cytoplasm. Thiamine thiazole synthase (Thiazole biosynthetic enzyme), encoded by THI4 [YGR144W].
- H2O + nicotinamide + 10.0616 prot_P53184 -> ammonium + nicotinate in the cytoplasm. nicotinamidase (EC 3.5.1.19), encoded by PNC1 [YGL037C].
- nicotinamide + S-adenosyl-L-methionine + 0.296241 prot_Q05874 -> 1-methylnicotinamide + S-adenosyl-L-homocysteine in the cytoplasm. nicotinamide N-methyltransferase (EC 2.1.1.-), encoded by NNT1 [YLR285W].
- H+ + S-adenosyl-L-homocysteine + anserine + 162.026 prot_P53934 -> S-adenosyl-L-methionine + carnosine in the cytoplasm. S-adenosyl-L-methionine:carnosine N-methyltransferase (reversible) (EC 2.1.1.22), encoded by YNL092W.
- S-adenosyl-L-methionine + zymosterol + 1096.74 prot_P25087 -> fecosterol + H+ + S-adenosyl-L-homocysteine in the cytoplasm. S-adenosyl-methionine delta-24-sterol-c-methyltransferase (EC 2.1.1.41), encoded by ERG6 [YML008C].
- fecosterol + 1.15208 prot_P32352 -> episterol in the cytoplasm. C-8 sterol isomerase (EC 5.-.-.-), encoded by ERG2 [YMR202W].
- episterol + H+ + NADPH + oxygen + 37.1284 prot_P32353 -> ergosta-5,7,24(28)-trien-3beta-ol + 2 H2O + NADP(+) in the cytoplasm. C-5 sterol desaturase (EC 1.14.19.20), encoded by ERG3 [YLR056W].
- ergosta-5,7,24(28)-trien-3beta-ol + H+ + NADPH + oxygen + 100.219 prot_P54781 -> ergosta-5,7,22,24(28)-tetraen-3beta-ol + 2 H2O + NADP(+) in the cytoplasm. C-22 sterol desaturase (NADP) (EC 1.14.19.41), encoded by ERG5 [YMR015C].
- S-adenosyl-L-methionine + trans-aconitate + 4.91027 prot_P32643 -> (2E)-3-(methoxycarbonyl)pent-2-enedioic acid + S-adenosyl-L-homocysteine in the cytoplasm. trans-aconitate 3-methyltransferase (EC 2.1.1.145), encoded by TMT1 [YER175C].
- 2 S-adenosyl-L-methionine + uroporphyrinogen + 0.48337 prot_P36150 -> H+ + precorrin-2 + 2 S-adenosyl-L-homocysteine in the cytoplasm. uroporphyrinogen methyltransferase (EC 2.1.1.107), encoded by MET1 [YKR069W].
- NAD + precorrin-2 + 0.383708 prot_P15807 -> 2 H+ + NADH + sirohydrochlorin in the cytoplasm. sirohydrochlorin dehydrogenase (EC 1.3.1.76, 4.99.1.4), encoded by MET8 [YBR213W].
- iron(2+) + sirohydrochlorin + 0.383708 prot_P15807 -> 2 H+ + siroheme in the cytoplasm. sirohydrochlorin ferrochetalase (EC 1.3.1.76, 4.99.1.4), encoded by MET8 [YBR213W].
- oxygen + S-adenosyl-L-methionine + zymosterol -> ergosta-5,7,22,24(28)-tetraen-3beta-ol + H+ + 2 H2O + S-adenosyl-L-homocysteine in the cytoplasm. cholestenol delta-isomerase, lumped reaction, no gene assigned.
- S-adenosyl-L-methionine + [cytochrome c]-L-lysine + 100279 prot_P38818 -> H+ + S-adenosyl-L-homocysteine + [cytochrome c]-N6-methyl-L-lysine in the cytoplasm. Cytochrome c lysine N-methyltransferase 1 (EC 2.1.1.59), encoded by CTM1 [YHR109W].
- S-adenosyl-L-methionine + Protein C-terminal S-farnesyl-L-cysteine + 6.19733 prot_P32584 -> S-adenosyl-L-homocysteine + Protein C-terminal S-farnesyl-L-cysteine methyl ester in the cytoplasm. S-Adenosyl-L-methionine:protein-C-terminal-S-farnesyl-L-cysteine O-methyltransferase (EC 2.1.1.100), encoded by STE14 [YDR410C].
- S-adenosyl-L-methionine + carnosine + 162.026 prot_P53934 -> H+ + S-adenosyl-L-homocysteine + anserine in the cytoplasm. S-adenosyl-L-methionine:carnosine N-methyltransferase (EC 2.1.1.22), encoded by YNL092W.
- 3 H2O + nicotinamide + ADP-5-ethyl-4-methylthiazole-2-carboxylate + 0.0257976 prot_P32318 -> L-glycine + NAD + Sulfur donor in the cytoplasm. Thiamine thiazole synthase (Thiazole biosynthetic enzyme) (reversible), encoded by THI4 [YGR144W].
- hydrogen sulfide + L-glycine + NAD + 0.209179 prot_P32318 -> H+ + 3 H2O + nicotinamide + ADP-5-ethyl-4-methylthiazole-2-carboxylate in the cytoplasm. adenylated thiazole synthase (EC 2.4.2.60), encoded by THI4 [YGR144W].
- H2O + ADP-5-ethyl-4-methylthiazole-2-carboxylate + 0.46575 prot_P32318 -> 4-methyl-5-(2-phosphonooxyethyl)thiazole + AMP + carbon dioxide + H+ in the cytoplasm. HET-P synthase (thiazole synthase), encoded by THI4 [YGR144W].
- 4-amino-2-methyl-5-diphosphomethylpyrimidine + 4-methyl-5-(2-phosphonooxyethyl)thiazole + H+ + 3.88458 prot_P41835 -> diphosphate + TMP in the cytoplasm. thiamine-phosphate diphosphorylase (EC 2.5.1.3, 2.7.1.50), encoded by THI6 [YPL214C].
- H2O + TMP + 0.0158694 prot_P52290 -> phosphate + thiamine in the cytoplasm. thiamin phosphatase, encoded by DIA3 [YDL024C].
- ATP + thiamine + 147.407 prot_P35202 -> AMP + H+ + TDP in the cytoplasm. thiamine diphosphokinase (EC 2.7.6.2), encoded by THI80 [YOR143C].
- ATP + TDP + 147.407 prot_P35202 -> ADP + thiamine(1+) triphosphate(4-) in the cytoplasm. thiamine-diphosphate kinase (EC 2.7.6.2), encoded by THI80 [YOR143C].
- H2O + thiamine -> 4-amino-5-hydroxymethyl-2-methylpyrimidine + 5-(2-hydroxyethyl)-4-methylthiazole + H+ in the cytoplasm. thiaminase, no gene assigned.
- 4-amino-5-hydroxymethyl-2-methylpyrimidine + ATP + 39.5795 prot_Q08224 -> 4-amino-2-methyl-5-phosphomethylpyrimidine + ADP + H+ in the cytoplasm. hydroxymethylpyrimidine kinase (ATP) (EC 2.7.1.49, 2.7.4.7), encoded by THI20 [YOL055C].